# Purine metabolism - Thermofilum adornatum 1910b
KEGG pathway thb00230
Organism: Thermofilum adornatum 1910b (Prokaryotes > Archaea > Thermoproteota > Thermofilum)
Derived from the reference map by orthology, which does not show that the pathway is active here.
Class: Metabolism > Nucleotide metabolism

## Guanine ribonucleotide biosynthesis, IMP => GDP,GTP (module M00050, partly present)
1) IMP => Xanthosine 5'-phosphate. IMP + NAD+ + H2O <=> Xanthosine 5'-phosphate + NADH + H+ (R01130, EC 1.1.1.205). Catalysed by IMP dehydrogenase: N186_05165.
2) Xanthosine 5'-phosphate => GMP. ATP + Xanthosine 5'-phosphate + Ammonia <=> AMP + Diphosphate + GMP (R01230, EC 6.3.5.2). Catalysed by GMP synthase (glutamine-hydrolysing): N186_05175. Alternatively: ATP + Xanthosine 5'-phosphate + L-Glutamine + H2O <=> AMP + Diphosphate + GMP + L-Glutamate (R01231, EC 6.3.5.2). Catalysed by GMP synthase (glutamine-hydrolysing): N186_05175.
3) GMP <=> GDP. Reaction R00332. No gene is listed for this step.
4) GDP <=> GTP. Reaction R00330. No gene is listed for this step.

## Further reactions
* IMP => Inosine. IMP + H2O <=> Inosine + Orthophosphate (R01126, EC 3.1.3.5, 3.1.3.-). Catalysed by 5'/3'-nucleotidase: N186_01635, N186_06365; GMP/IMP 5'-nucleotidase: N186_06920.
* AMP => Adenosine. AMP + H2O <=> Adenosine + Orthophosphate (R00183, EC 3.1.3.5). Catalysed by 5'/3'-nucleotidase: N186_01635, N186_06365.
* AMP <=> ADP. ATP + AMP <=> 2 ADP (R00127, EC 2.7.4.3). Catalysed by adenylate kinase: N186_00905, N186_03750, N186_01765; adenylate kinase: N186_03495.
* GMP => Guanosine. GMP + H2O <=> Guanosine + Orthophosphate (R01227, EC 3.1.3.5, 3.1.3.-). Catalysed by 5'/3'-nucleotidase: N186_01635, N186_06365; GMP/IMP 5'-nucleotidase: N186_06920.
* D-Ribose 5-phosphate => 5-Phospho-alpha-D-ribose 1-diphosphate. ATP + D-Ribose 5-phosphate <=> AMP + 5-Phospho-alpha-D-ribose 1-diphosphate (R01049, EC 2.7.6.1). Catalysed by ribose-phosphate pyrophosphokinase: N186_02590, N186_02945.
* 1-(5'-Phosphoribosyl)-5-amino-4-imidazolecarboxamide <=> 5-Amino-4-imidazolecarboxyamide. 1-(5'-Phosphoribosyl)-5-amino-4-imidazolecarboxamide + Diphosphate <=> 5-Amino-4-imidazolecarboxyamide + 5-Phospho-alpha-D-ribose 1-diphosphate (R04378, EC 2.4.2.7). Catalysed by adenine phosphoribosyltransferase: N186_06730.
* dAMP <=> dADP. ATP + dAMP <=> ADP + dADP (R01547, EC 2.7.4.3). Catalysed by adenylate kinase: N186_00905, N186_03750, N186_01765; adenylate kinase: N186_03495.
* dAMP <=> Deoxyadenosine. dAMP + H2O <=> Deoxyadenosine + Orthophosphate (R02088, EC 3.1.3.5). Catalysed by 5'/3'-nucleotidase: N186_01635, N186_06365.
* AMP <=> Adenine. AMP + Diphosphate <=> Adenine + 5-Phospho-alpha-D-ribose 1-diphosphate (R00190, EC 2.4.2.7). Catalysed by adenine phosphoribosyltransferase: N186_06730.
* AMP => Adenine. AMP + Orthophosphate <=> Adenine + D-Ribose 1,5-bisphosphate (R10836, EC 2.4.2.57). Catalysed by AMP phosphorylase: N186_01385.
* Xanthosine 5'-phosphate => Xanthosine. Xanthosine 5'-phosphate + H2O <=> Xanthosine + Orthophosphate (R02719, EC 3.1.3.5). Catalysed by 5'/3'-nucleotidase: N186_01635, N186_06365.
* Carbamoyl phosphate => HCO3- + Ammonia. ATP + Ammonia + HCO3- <=> ADP + Carbamoyl phosphate + H2O (R00150, EC 2.7.2.2). Catalysed by carbamate kinase: N186_01790.
* ADP => P1,P4-Bis(5'-adenosyl)tetraphosphate. ADP + ATP <=> Orthophosphate + P1,P4-Bis(5'-adenosyl)tetraphosphate (R00126, EC 2.7.7.53). Catalysed by ATP adenylyltransferase: N186_04255.
* ATP => ADP. ATP + H2O <=> ADP + Orthophosphate (R00086, EC 3.6.1.15). Catalysed by nucleoside-triphosphatase: N186_06370.
* ATP => 3',5'-Cyclic AMP. ATP <=> 3',5'-Cyclic AMP + Diphosphate (R00089, EC 4.6.1.1). Catalysed by adenylate cyclase, class 2: N186_01040.
* ATP => dATP. ATP + Formate <=> dATP + CO2 + H2O (R11634, EC 1.1.98.6). Catalysed by ribonucleoside-triphosphate reductase (formate): N186_02685.
* dGTP => dGMP. dGTP + H2O <=> dGMP + Diphosphate (R01855, EC 3.6.1.-). Catalysed by XTP/dITP diphosphohydrolase: N186_06145.
* dGMP <=> Deoxyguanosine. dGMP + H2O <=> Deoxyguanosine + Orthophosphate (R01968, EC 3.1.3.5). Catalysed by 5'/3'-nucleotidase: N186_01635, N186_06365.
* GTP => 3',5'-Cyclic GMP. GTP <=> 3',5'-Cyclic GMP + Diphosphate (R00434, EC 4.6.1.1). Catalysed by adenylate cyclase, class 2: N186_01040.
* GTP => dGTP. GTP + Formate <=> dGTP + CO2 + H2O (R11633, EC 1.1.98.6). Catalysed by ribonucleoside-triphosphate reductase (formate): N186_02685.
* ITP => IMP. ITP + H2O <=> IMP + Diphosphate (R00720, EC 3.6.1.66). Catalysed by XTP/dITP diphosphohydrolase: N186_06145.
* ADP-ribose => D-Ribose 5-phosphate. ADP-ribose + H2O <=> AMP + D-Ribose 5-phosphate (R01054, EC 3.6.1.13, 3.6.1.-). Catalysed by ADP-ribose diphosphatase: N186_00255.
* alpha-D-Ribose 1-phosphate <=> D-Ribose 5-phosphate (R01057, EC 5.4.2.2, 5.4.2.7). Catalysed by phosphomannomutase / phosphoglucomutase: N186_05665; phosphopentomutase: N186_09365.
* XTP => Xanthosine 5'-phosphate. XTP + H2O <=> Xanthosine 5'-phosphate + Diphosphate (R02720, EC 3.6.1.66). Catalysed by XTP/dITP diphosphohydrolase: N186_06145.
* dITP => 2'-Deoxyinosine 5'-phosphate. dITP + H2O <=> 2'-Deoxyinosine 5'-phosphate + Diphosphate (R03531, EC 3.6.1.66). Catalysed by XTP/dITP diphosphohydrolase: N186_06145.
* 3'-AMP => Adenosine. 3'-AMP + H2O <=> Adenosine + Orthophosphate (R01562, EC 3.1.3.6). Catalysed by 5'/3'-nucleotidase: N186_01635, N186_06365.
* Guanosine 3'-phosphate => Guanosine. Guanosine 3'-phosphate + H2O <=> Guanosine + Orthophosphate (R02148, EC 3.1.3.6). Catalysed by 5'/3'-nucleotidase: N186_01635, N186_06365.
* Adenylyl sulfate => P1,P4-Bis(5'-adenosyl)tetraphosphate. Adenylyl sulfate + ATP <=> Sulfate + P1,P4-Bis(5'-adenosyl)tetraphosphate (R01618, EC 2.7.7.53). Catalysed by ATP adenylyltransferase: N186_04255.

## Modules complete in this genome
* PRPP biosynthesis, ribose-5P => PRPP (M00005)
* Pentose bisphosphate pathway (nucleoside degradation), archaea, nucleoside/NMP => 3-PGA/glycerone phosphate (M00968)
